One subsystem of TRUNC_070 (petemeng/metagenomics-best-practices), a genome-scale metabolic model of an organism or community that the file does not name: 7 reactions and 3 genes.

reaction | equation | compartment | EC | gene rule | PMID
D-glucose-6-phosphate aldose-ketose-isomerase | D-glucose-6-phosphate <-> D-fructose-6-phosphate | cytosol | 5.3.1.9 | TRUNC_070__k141_56029_10 | -
D-mannose-6-phosphate aldose-ketose-isomerase | D-mannose-6-phosphate <-> D-fructose-6-phosphate | cytosol | 5.3.1.8 | TRUNC_070__k141_56029_23 | -
beta-D-Glucose 6-phosphate ketol-isomerase | beta-D-Glucose 6-phosphate <-> D-fructose-6-phosphate | cytosol | 5.3.1.9 | TRUNC_070__k141_56029_10 | -
ATP:D-mannose 6-phosphotransferase | ATP + D-Mannose -> H+ + ADP + D-mannose-6-phosphate | cytosol | 2.7.1.1, 2.7.1.2 | TRUNC_070__k141_12914_18 | -
D-mannose-6-phosphate aldose-ketose-isomerase | D-mannose-6-phosphate <-> 6-O-phosphonato-beta-D-fructofuranose | cytosol | 5.3.1.8 | TRUNC_070__k141_56029_23 | -
alpha-D-Glucose 6-phosphate ketol-isomerase | 6-O-phosphonato-alpha-D-glucopyranose <-> 6-O-phosphonato-beta-D-fructofuranose | cytosol | 5.3.1.9 | TRUNC_070__k141_56029_10 | -
alpha-D-Glucose 6-phosphate ketol-isomerase | D-glucose-6-phosphate <-> beta-D-Glucose 6-phosphate | cytosol | 5.3.1.9 | TRUNC_070__k141_56029_10 | -

Subsystem: 1,5-anhydrofructose degradation